SRR9205705.asm1 (Gibbons-Lab/2021_microbiome_course_data): Nitrogen metabolism
Organism: an organism or community that the file does not name
5 reactions and 4 genes.
The model file names no subsystems; reactions are grouped by the subsystem or pathway that their identifiers have in BiGG, VMH, KEGG or MetaCyc, so a group may be only a fragment of its pathway.

reaction | equation | compartment | EC | gene rule | PMID
Allantoinase | Allantoin + H2O => Allantoate + H+ | cytosol | 3.5.2.5 | k141_58_12 | -
Glutamate dehydrogenase (NAD) | L-Glutamate + H2O + NAD+ <=> 2-Oxoglutarate + 2 H+ + NADH + Ammonia | cytosol | 1.4.1.2, 1.4.1.3, 1.4.1.4 | k141_16_37 | -
Glycine cleavage system, cytosol | CO2 + 5,10-Methylenetetrahydrofolate + NADH + Ammonium => Glycine + NAD+ + 5,6,7,8-Tetrahydrofolate | cytosol | 1.4.4.2, 1.8.1.4, 2.1.2.10 | k141_2_128 | -
NADH:flavorubredoxin oxidoreductase | H+ + NADH + 2 Nitric oxide => H2O + Nitrous oxide + NAD+ | cytosol | 1.7.1.14 | k141_71_51 | -
Ureidoglycolate hydrolase | H2O + 2 H+ + (-)-Ureidoglycolate => CO2 + Glyoxylate + 2 Ammonium | cytosol | 3.5.1.116, 3.5.3.19 | - | -